One subsystem of I49 (AGStecher/OMM12-Resource), a genome-scale metabolic model of Limosilactobacillus reuteri: 39 reactions and 2 genes.

reaction | equation | compartment | EC | gene rule | PMID
Butanoate:CoA ligase (AMP-forming) | ATP + CoA + Butyrate → PPi + H+ + AMP + Butyryl-CoA | cytosol | 6.2.1.2, 6.2.1.3 | QQR14803_1 | -
Palmitate:CoA ligase (AMP-forming) | ATP + CoA + Palmitate → PPi + H+ + AMP + Palmitoyl-CoA | cytosol | 6.2.1.2, 6.2.1.3 | QQR14803_1 | -
FACOAL140(ISO) | ATP + CoA + fa1 → PPi + AMP + fa1coa | cytosol | 6.2.1.2, 6.2.1.3 | QQR14803_1 | -
FACOAL150(anteiso) | ATP + CoA + fa4 → PPi + AMP + fa4coa | cytosol | 6.2.1.2, 6.2.1.3 | QQR14803_1 | -
FACOAL150(ISO) | ATP + CoA + fa3 → PPi + AMP + fa3coa | cytosol | 6.2.1.2, 6.2.1.3 | QQR14803_1 | -
FACOAL160(ISO) | ATP + CoA + fa6 → PPi + AMP + fa6coa | cytosol | 6.2.1.2, 6.2.1.3 | QQR14803_1 | -
FACOAL170(anteiso) | ATP + CoA + fa12 → PPi + AMP + fa12coa | cytosol | 6.2.1.2, 6.2.1.3 | QQR14803_1 | -
FACOAL170(ISO) | ATP + CoA + fa11 → PPi + AMP + fa11coa | cytosol | 6.2.1.2, 6.2.1.3 | QQR14803_1 | -
Dodecanoyl-[acyl-carrier-protein] hydrolase | H2O + Dodecanoyl-ACP → H+ + ACP + ddca | cytosol | 3.1.2.21 | QQR15173_1 | -
acyl-coenzyme A ligase | ATP + CoA + ddca → PPi + H+ + AMP + Lauroyl-CoA | cytosol | 6.2.1.2, 6.2.1.3 | QQR14803_1 | -
fatty-acyl-ACP hydrolase | H2O + Decanoyl-ACP → H+ + ACP + Decanoate | cytosol | 3.1.2.14 | - | -
fatty-acid--CoA ligase (decanoate), peroxisomal | ATP + CoA + Decanoate → PPi + H+ + AMP + Decanoyl-CoA | cytosol | 6.2.1.2, 6.2.1.3 | QQR14803_1 | -
fatty-acyl-ACP hydrolase | H2O + Myristoyl-ACP → H+ + ACP + Myristic acid | cytosol | 3.1.2.14 | - | -
acyl-coenzyme A ligase | ATP + CoA + Myristic acid → PPi + H+ + AMP + Myristoyl-CoA | cytosol | 6.2.1.2, 6.2.1.3 | QQR14803_1 | -
fatty-acyl-ACP hydrolase | H2O + Octanoyl-ACP → H+ + ACP + octanoate | cytosol | 3.1.2.14 | - | -
octanoyl-CoA ligase | ATP + CoA + octanoate → PPi + H+ + AMP + Octanoyl-CoA | cytosol | 6.2.1.2, 6.2.1.3 | QQR14803_1 | -
fatty-acid-CoA ligase (decanoate transport via vectoral Co-A coupling) | ATP [cytosol] + CoA [cytosol] + H+ [extracellular space] + Decanoate [extracellular space] → PPi [cytosol] + 2 H+ [cytosol] + AMP [cytosol] + Decanoyl-CoA [cytosol] | several | 6.2.1.2, 6.2.1.3 | QQR14803_1 | -
fatty-acid-CoA ligase (dodecanoate transport via vectoral Co-A coupling) | ATP [cytosol] + CoA [cytosol] + H+ [extracellular space] + ddca [extracellular space] → PPi [cytosol] + 2 H+ [cytosol] + AMP [cytosol] + Lauroyl-CoA [cytosol] | several | 6.2.1.2, 6.2.1.3 | QQR14803_1 | -
fatty-acid-CoA ligase (tetradecanoate transport via vectoral Co-A coupling) | ATP [cytosol] + CoA [cytosol] + H+ [extracellular space] + Myristic acid [extracellular space] → PPi [cytosol] + 2 H+ [cytosol] + AMP [cytosol] + Myristoyl-CoA [cytosol] | several | 6.2.1.2, 6.2.1.3 | QQR14803_1 | -
fatty-acid-CoA ligase (tetradecenoate transport via vectoral Co-A coupling) | ATP [cytosol] + CoA [cytosol] + H+ [extracellular space] + tetradecenoate [extracellular space] → PPi [cytosol] + H+ [cytosol] + AMP [cytosol] + Tetradecenoyl-CoA [cytosol] | several | 6.2.1.2, 6.2.1.3 | QQR14803_1 | -
fatty-acid-CoA ligase (hexadecanoate transport via vectoral Co-A coupling) | ATP [cytosol] + CoA [cytosol] + H+ [extracellular space] + Palmitate [extracellular space] → PPi [cytosol] + 2 H+ [cytosol] + AMP [cytosol] + Palmitoyl-CoA [cytosol] | several | 6.2.1.2, 6.2.1.3 | QQR14803_1 | -
fatty-acid-CoA ligase (hexadecenoate transport via vectoral Co-A coupling) | ATP [cytosol] + CoA [cytosol] + H+ [extracellular space] + hexadecenoate [extracellular space] → PPi [cytosol] + H+ [cytosol] + AMP [cytosol] + Hexadecenoyl-CoA [cytosol] | several | 6.2.1.2, 6.2.1.3 | QQR14803_1 | -
fatty-acid-CoA ligase (octadecanoate transport via vectoral Co-A coupling) | ATP [cytosol] + CoA [cytosol] + H+ [extracellular space] + ocdca [extracellular space] → PPi [cytosol] + 2 H+ [cytosol] + AMP [cytosol] + strcoa [cytosol] | several | 6.2.1.2, 6.2.1.3 | QQR14803_1 | -
fatty-acid-CoA ligase (octadecenoate transport via vectoral Co-A coupling) | ATP [cytosol] + CoA [cytosol] + H+ [extracellular space] + octadecenoate [extracellular space] → PPi [cytosol] + H+ [cytosol] + AMP [cytosol] + Octadecenoyl-CoA [cytosol] | several | 6.2.1.2, 6.2.1.3 | QQR14803_1 | -
fatty-acid-CoA ligase (hexanoate transport via vectoral Co-A coupling) | ATP [cytosol] + CoA [cytosol] + H+ [extracellular space] + Hexanoate [extracellular space] → PPi [cytosol] + 2 H+ [cytosol] + AMP [cytosol] + Hexanoyl-CoA [cytosol] | several | 6.2.1.2, 6.2.1.3 | QQR14803_1 | -
fatty-acid-CoA ligase (octanoate transport via vectoral Co-A coupling) | ATP [cytosol] + CoA [cytosol] + H+ [extracellular space] + octanoate [extracellular space] → PPi [cytosol] + 2 H+ [cytosol] + AMP [cytosol] + Octanoyl-CoA [cytosol] | several | 6.2.1.2, 6.2.1.3 | QQR14803_1 | -
fatty-acid--CoA ligase (octadecynoate) | ATP + CoA + octadecynoate → PPi + AMP + Octadecynoyl-CoA | cytosol | 6.2.1.2, 6.2.1.3 | QQR14803_1 | -
fatty-acyl-ACP hydrolase | H2O + Octadecanoyl-ACP → H+ + ACP + ocdca | cytosol | 3.1.2.14 | - | -
acyl-coenzyme A ligase | ATP + CoA + ocdca → PPi + H+ + AMP + strcoa | cytosol | 6.2.1.2, 6.2.1.3 | QQR14803_1 | -
fatty-acid--CoA ligase (Iso-C16:1) | ATP + CoA + Fatty acid (Iso-C16:1) ⇌ PPi + H+ + AMP + Iso-C16:1 CoA | cytosol | 6.2.1.2, 6.2.1.3 | QQR14803_1 | -
fatty-acid--CoA ligase (anteiso-C17:1) | ATP + CoA + Fatty acid (Anteiso-C17:1) ⇌ PPi + H+ + AMP + Anteiso-C17:1 CoA | cytosol | 6.2.1.2, 6.2.1.3 | QQR14803_1 | -
fatty-acid--CoA ligase (Iso-C17:1) | ATP + CoA + Fatty acid (Iso-C17:1) ⇌ PPi + H+ + AMP + Iso-C17:1 CoA | cytosol | 6.2.1.2, 6.2.1.3 | QQR14803_1 | -
fatty-acid--CoA ligase (Iso-C14:0) | ATP + CoA + fa1 → PPi + AMP + Iso-C14:0 CoA | cytosol | 6.2.1.2, 6.2.1.3 | QQR14803_1 | -
fatty-acid--CoA ligase (anteiso-C15:0) | ATP + CoA + fa4 → PPi + AMP + Anteiso-C15:0 CoA | cytosol | 6.2.1.2, 6.2.1.3 | QQR14803_1 | -
fatty-acid--CoA ligase (Iso-C15:0) | ATP + CoA + fa3 → PPi + AMP + Iso-C15:0 CoA | cytosol | 6.2.1.2, 6.2.1.3 | QQR14803_1 | -
fatty-acid--CoA ligase (Iso-C16:0) | ATP + CoA + fa6 → PPi + AMP + Iso-C16:0 CoA | cytosol | 6.2.1.2, 6.2.1.3 | QQR14803_1 | -
fatty-acid--CoA ligase (Iso-C17:0) | ATP + CoA + fa11 → PPi + AMP + Iso-C17:0 CoA | cytosol | 6.2.1.2, 6.2.1.3 | QQR14803_1 | -
acyl coa transferase (c18:1(c9)) | ATP + CoA + Oleate → PPi + H+ + AMP + cis-octadec-9-enoyl-coa | cytosol | 6.2.1.2, 6.2.1.3 | QQR14803_1 | -
RXN-9548 | H2O + Stearoyl-[acyl-carrier protein] → H+ + ACP + ocdca | cytosol | 3.1.2.14 | - | -

Subsystem: oleate biosynthesis I (plants)